anaerobic energy metabolism (invertebrates, cytosol) in Limosilactobacillus reuteri
Subsystem of I49 (AGStecher/OMM12-Resource), a genome-scale metabolic model of Limosilactobacillus reuteri. It holds 16 reactions and 7 genes.

- H+ + ADP + Phosphoenolpyruvate -> Pyruvate + ATP in the cytosol. ATP:pyruvate 2-O-phosphotransferase (EC 2.7.1.40), encoded by QQR14867_1.
- 2-Oxoglutarate + L-Aspartate <-> L-Glutamate + Oxaloacetate in the cytosol. L-Aspartate:2-oxoglutarate aminotransferase (EC 2.6.1.1), encoded by QQR14494_1 or QQR14873_1 or QQR14978_1 or QQR15534_1.
- 2-Oxoglutarate + L-Phenylalanine <-> L-Glutamate + Phenylpyruvate in the cytosol. L-Phenylalanine:2-oxoglutarate aminotransferase (EC 2.6.1.57), encoded by QQR14494_1 or QQR14873_1 or QQR14978_1 or QQR15257_1 or QQR15534_1.
- 2-Oxoglutarate + L-Tyrosine <-> L-Glutamate + p-hydroxyphenylpyruvate in the cytosol. L-Tyrosine:2-oxoglutarate aminotransferase (EC 2.6.1.57), encoded by QQR14494_1 or QQR14873_1 or QQR14978_1 or QQR15257_1 or QQR15534_1.
- 2-Oxoglutarate + L-Cysteine <-> L-Glutamate + Mercaptopyruvate in the cytosol. L-Cysteine:2-oxoglutarate aminotransferase (EC 2.6.1.1), encoded by QQR14494_1 or QQR14873_1 or QQR14978_1 or QQR15534_1.
- 2-Oxoglutarate + L-Cysteate <-> L-Glutamate + 3-Sulfopyruvate in the cytosol. L-Cysteate:2-oxoglutarate aminotransferase (EC 2.6.1.1), encoded by QQR14494_1 or QQR14873_1 or QQR14978_1 or QQR15534_1.
- 2-Oxoglutarate + 3-Sulfinoalanine <-> L-Glutamate + 3-Sulfinopyruvate in the cytosol. 3-Sulfino-L-alanine:2-oxoglutarate aminotransferase (EC 2.6.1.1), encoded by QQR14494_1 or QQR14873_1 or QQR14978_1 or QQR15534_1.
- 2-Oxoglutarate + (2S,4R)-2-amino-4-hydroxypentanedioate <-> L-Glutamate + (2R)-2-hydroxy-4-oxopentanedioate in the cytosol. L-erythro-4-Hydroxyglutamate:2-oxoglutarate aminotransferase (EC 2.6.1.1), encoded by QQR14494_1 or QQR14873_1 or QQR14978_1 or QQR15534_1.
- L-Alanine <-> D-Alanine in the cytosol. alanine racemase (EC 5.1.1.10, 5.1.1.1), encoded by QQR15351_1.
- H+ + Phosphoenolpyruvate + GDP -> Pyruvate + GTP in the cytosol. GTP:pyruvate 2-O-phosphotransferase (EC 2.7.1.40), encoded by QQR14867_1.
- H+ + Phosphoenolpyruvate + CDP -> Pyruvate + CTP in the cytosol. CTP:pyruvate 2-O-phosphotransferase (EC 2.7.1.40), encoded by QQR14867_1.
- H+ + UDP + Phosphoenolpyruvate -> Pyruvate + UTP in the cytosol. UTP:pyruvate 2-O-phosphotransferase (EC 2.7.1.40), encoded by QQR14867_1.
- H+ + Phosphoenolpyruvate + IDP -> Pyruvate + ITP in the cytosol. ITP:pyruvate 2-O-phosphotransferase (EC 2.7.1.40), encoded by QQR14867_1.
- H+ + Phosphoenolpyruvate + dADP -> Pyruvate + dATP in the cytosol. dATP:pyruvate 2-O-phosphotransferase (EC 2.7.1.40), encoded by QQR14867_1.
- H+ + Phosphoenolpyruvate + dGDP -> Pyruvate + dGTP in the cytosol. dGTP:pyruvate 2-O-phosphotransferase (EC 2.7.1.40), encoded by QQR14867_1.
- H+ + Phosphoenolpyruvate + NDP -> Pyruvate + NTP in the cytosol. NTP:pyruvate O2-phosphotransferase (EC 2.7.1.40), encoded by QQR14867_1.

Genes: QQR14867_1, QQR14494_1, QQR14873_1, QQR14978_1, QQR15534_1, QQR15351_1, QQR15257_1